One subsystem of Burkholderia_cepacia_R1808_SEED_model (yw595/SEED), a genome-scale metabolic model of Burkholderia cepacia: 3 reactions and 3 genes.

1. MECDPDH
   NADH + H+ + 2-C-methyl-D-erythritol2-4-cyclodiphosphate -> H2O + NAD + 1-Hydroxy-2-methyl-2-butenyl 4-diphosphate  (cytosol)
   Genes: peg.1394

2. 1-hydroxy-2-methyl-2-(E)-butenyl 4-diphosphate reductase (ipdp), EC 1.17.1.2
   NADH + H+ + 1-Hydroxy-2-methyl-2-butenyl 4-diphosphate -> H2O + NAD + Isopentenyldiphosphate  (cytosol)
   Genes: (peg.1875) or (peg.4323)

3. 1-hydroxy-2-methyl-2-(E)-butenyl 4-diphosphate reductase (dmpp), EC 1.17.1.2
   NADH + H+ + 1-Hydroxy-2-methyl-2-butenyl 4-diphosphate -> H2O + NAD + DMAPP  (cytosol)
   Genes: (peg.1875) or (peg.4323)

Genes: peg.1875, peg.4323, peg.1394

Subsystem: Isoprenoid Biosynthesis